Pentose and glucuronate interconversions in Latilactobacillus sakei
Subsystem of Lactobacillus sakei strain RI-517 (Tjmoutinho/Lactobacillus), a genome-scale metabolic model of Latilactobacillus sakei. It holds 12 reactions and 13 genes.
The model file names no subsystems; reactions are grouped by the subsystem or pathway that their identifiers have in BiGG, VMH, KEGG or MetaCyc, so a group may be only a fragment of its pathway.

1. ATP:D-ribulose 5-phosphotransferase, EC 2.7.1.16, 2.7.1.47
   ATP + D-Ribulose <-> ADP + H+ + D-Ribulose5-phosphate  (cytosol)
   Genes: 1599__SBML_DOTDSBML_DOT__peg_._1539 or 1599__SBML_DOTDSBML_DOT__peg_._610

2. D-xylose aldose-ketose-isomerase, EC 5.3.1.5
   Xylose <-> D-Lyxulose  (cytosol)
   Genes: 1599__SBML_DOTDSBML_DOT__peg_._1884

3. UTP:alpha-D-glucose-1-phosphate uridylyltransferase, EC 2.7.7.9
   UTP + Glucose-1-phosphate <-> PPi + UDP-glucose  (cytosol)
   Genes: 1599__SBML_DOTDSBML_DOT__peg_._142

4. rxn05122, EC 3.2.1.67
   H2O + Digalacturonate <-> 2 D-Galacturonate  (cytosol)
   Genes: 1599__SBML_DOTDSBML_DOT__peg_._291

5. D-Galacturonate aldose-ketose-isomerase, EC 5.3.1.12
   D-Galacturonate <-> D-Tagaturonate  (cytosol)
   Genes: 1599__SBML_DOTDSBML_DOT__peg_._1727

6. L-Arabitol:NADP+ 1-oxidoreductase, EC 1.1.1.21
   NADP + L-Lyxitol <-> NADPH + H+ + L-Arabinose  (cytosol)
   Genes: 1599__SBML_DOTDSBML_DOT__peg_._1629 or 1599__SBML_DOTDSBML_DOT__peg_._680

7. L-Arabinose aldose-ketose-isomerase, EC 5.3.1.4
   L-Arabinose <-> L-Ribulose  (cytosol)
   Genes: 1599__SBML_DOTDSBML_DOT__peg_._1541 or 1599__SBML_DOTDSBML_DOT__peg_._359

8. ATP:L-ribulose 5-phosphotransferase, EC 2.7.1.16
   ATP + L-Ribulose <-> ADP + H+ + L-ribulose-5-phosphate  (cytosol)
   Genes: 1599__SBML_DOTDSBML_DOT__peg_._1539

9. L-ribulose-5-phosphate 4-epimerase, EC 5.1.3.4
   L-ribulose-5-phosphate <-> D-Xylulose5-phosphate  (cytosol)
   Genes: 1599__SBML_DOTDSBML_DOT__peg_._1540

10. L-ribulose-5-phosphate 3-epimerase, EC 5.-.-.-, 5.1.3.1, 5.1.3.22
   L-ribulose-5-phosphate <-> L-Xylulose 5-phosphate  (cytosol)
   Genes: 1599__SBML_DOTDSBML_DOT__peg_._1276

11. D-glucuronate aldose-ketose-isomerase, EC 5.3.1.12
   Glucuronate <-> D-Fructuronate  (cytosol)
   Genes: 1599__SBML_DOTDSBML_DOT__peg_._1727

12. L-xylulose 1-phosphate glycolaldehyde-lyase (glycerone-phosphate-forming), EC 4.1.2.19
   L-Xylulose 1-phosphate <-> Glycerone-phosphate + Glycolaldehyde  (cytosol)
   Genes: 1599__SBML_DOTDSBML_DOT__peg_._1913

Genes: 1599__SBML_DOTDSBML_DOT__peg_._1540, 1599__SBML_DOTDSBML_DOT__peg_._1539, 1599__SBML_DOTDSBML_DOT__peg_._610, 1599__SBML_DOTDSBML_DOT__peg_._1541, 1599__SBML_DOTDSBML_DOT__peg_._359, 1599__SBML_DOTDSBML_DOT__peg_._1884, 1599__SBML_DOTDSBML_DOT__peg_._142, 1599__SBML_DOTDSBML_DOT__peg_._291, 1599__SBML_DOTDSBML_DOT__peg_._1727, 1599__SBML_DOTDSBML_DOT__peg_._1276, 1599__SBML_DOTDSBML_DOT__peg_._1629, 1599__SBML_DOTDSBML_DOT__peg_._680, 1599__SBML_DOTDSBML_DOT__peg_._1913